Lactobacillus rhamnosus strain Lrh24 (Tjmoutinho/Lactobacillus), a genome-scale metabolic model of Lacticaseibacillus rhamnosus: subsystems with one or two reactions
The model file names no subsystems; reactions are grouped by the subsystem or pathway that their identifiers have in BiGG, VMH, KEGG or MetaCyc, so a group may be only a fragment of its pathway.

Limonene and pinene degradation
1. trans-2-Methyl-5-isopropylhexa-2,5-dienal dehydrogenase (rxn04271_c), EC 1.2.1.-
   H2O + NAD + trans-2-Methyl-5-isopropylhexa-2,5-dienal <=> NADH + 2 H+ + trans-2-Methyl-5-isopropylhexa-2,5-dienoic acid  (cytosol)
   Genes: 47715_._162_._peg_._1874
2. cis-2-Methyl-5-isopropylhexa-2,5-dienal dehydrogenase (rxn04270_c), EC 1.2.1.-
   H2O + NAD + cis-2-Methyl-5-isopropylhexa-2,5-dienal <=> NADH + 2 H+ + cis-2-Methyl-5-isopropylhexa-2,5-dienoic acid  (cytosol)
   Genes: 47715_._162_._peg_._1874

S-adenosyl-L-methionine cycle I
1. S-ribosylhomocysteine lyase (rxn05958_c), EC 4.4.1.21
   S-Ribosylhomocysteine => Homocysteine + 4-5-dihydroxy-2-3-pentanedione  (cytosol)
   Genes: 47715_._162_._peg_._141

superpathway of purines degradation in plants
1. Guanosine aminohydrolase (rxn01547_c), EC 3.5.4.15
   H2O + H+ + Guanosine <=> NH3 + Xanthosine  (cytosol)
   Genes: 47715_._162_._peg_._3258

glycerol-3-phosphate to cytochrome bo oxidase electron transfer
1. sn-glycerol 3-phosphate:ubiquinone-8 oxidoreductase (rxn08556_c), EC 1.1.5.3, 1.1.99.5
   Glycerol-3-phosphate + Ubiquinone-8 => Glycerone-phosphate + Ubiquinol-8  (cytosol)
   Genes: 47715_._162_._peg_._3092
2. anaerobic glycerol-3-phosphate dehydrogenase (rxn08558_c), EC 1.1.5.3, 1.1.99.5
   Glycerol-3-phosphate + 2-Demethylmenaquinone 8 => Glycerone-phosphate + 2-Demethylmenaquinol 8  (cytosol)
   Genes: 47715_._162_._peg_._3092

superpathway of (Kdo)2-lipid A biosynthesis
1. D-arabinose-5-phosphate aldose-ketose-isomerase (rxn01117_c), EC 5.3.1.13
   D-Arabinose5-phosphate <=> D-Ribulose5-phosphate  (cytosol)
   Genes: 47715_._162_._peg_._2749

(aminomethyl)phosphonate degradation
1. diphosphate phosphohydrolase (rxn00001_c), EC 3.6.1.1
   H2O + PPi => 2 Phosphate + H+  (cytosol)
   Genes: 47715_._162_._peg_._1802

beta-Alanine metabolism
1. N-Acetyl-beta-alanine amidohydrolase (rxn00658_c), EC 3.5.1.21
   H2O + N-Acetyl-beta-alanine <=> Acetate + beta-Alanine  (cytosol)
   Genes: 47715_._162_._peg_._2367 or 47715_._162_._peg_._838
2. beta-alanyl-CoA ammonia-lyase (acryloyl-CoA-forming) (rxn02182_c), EC 4.3.1.6
   beta-Alanyl-CoA <=> NH3 + Acrylyl-CoA  (cytosol)
   Genes: 47715_._162_._peg_._146

Phosphonate and phosphinate metabolism
1. CTP:ethanolamine-phosphate cytidylyltransferase (rxn02961_c), EC 2.7.7.14
   CTP + Ciliatine <=> PPi + H+ + CMPciliatine  (cytosol)
   Genes: 47715_._162_._peg_._333

2-deoxy-D-glucose 6-phosphate degradation
1. 2-deoxy-D-gluconate 3-dehydrogenase (rxn02842_c), EC 1.1.1.125
   NAD + 2-Deoxy-D-gluconate <=> NADH + H+ + 3-Dehydro-2-deoxy-D-gluconate  (cytosol)
   Genes: 47715_._162_._peg_._2748

pyruvate fermentation to opines
1. N-(D-1-carboxyethyl)-beta-alanine:NAD+ oxidoreductase (beta-alanine-forming) (rxn00655_c), EC 1.5.1.26
   H2O + NAD + beta-Alanopine <=> NADH + Pyruvate + H+ + beta-Alanine  (cytosol)
   Genes: 47715_._162_._peg_._2810

Fatty Acid Degradation
1. Acetyl-CoA:acetyl-CoA C-acetyltransferase (rxn00178_c), EC 2.3.1.9
   2 Acetyl-CoA <=> CoA + Acetoacetyl-CoA  (cytosol)
   Genes: 47715_._162_._peg_._1375 or 47715_._162_._peg_._1375
2. primary_alcohol:NAD+ oxidoreductase (rxn05871_c), EC 1.1.1.1, 1.1.1.71
   NAD + 1-Alcohol <=> NADH + H+ + RCHO  (cytosol)
   Genes: 47715_._162_._peg_._1174 or 47715_._162_._peg_._1247 or 47715_._162_._peg_._2628 or 47715_._162_._peg_._2765

Steroid biosynthesis
1. rxn07312 (rxn07312_c), EC 2.1.1.41
   S-Adenosyl-L-methionine + Cycloartenol <=> S-Adenosyl-homocysteine + H+ + 24-Methylenecycloartanol  (cytosol)
   Genes: 47715_._162_._peg_._2809
2. S-Adenosyl-L-methionine:zymosterol C-methyltransferase (rxn03063_c), EC 2.1.1.41
   S-Adenosyl-L-methionine + Zymosterol <=> S-Adenosyl-homocysteine + H+ + Fecosterol  (cytosol)
   Genes: 47715_._162_._peg_._2809

fructan biosynthesis
1. sucrose:sucrose 1'-beta-D-fructosyltransferase (rxn00012_c), EC 2.4.1.99
   2 Sucrose <=> D-Glucose + 1F-beta-D-Fructosylsucrose  (cytosol)
   Genes: 47715_._162_._peg_._2952 or 47715_._162_._peg_._478

glycerol degradation I
1. glycerol transport in/out via diffusion reversible (rxn05581_c)
   Glycerol [cytosol] <=> Glycerol [extracellular]
   Genes: 47715_._162_._peg_._3091 or 47715_._162_._peg_._537

citrate lyase activation
1. ATP:3'-dephospho-CoA 5-triphosphoribosyltransferase (rxn09320_c), EC 2.4.2.52, 2.7.8.25
   ATP + Dephospho-CoA <=> Adenine + 2'-(5''-triphosphoribosyl)-3'-dephospho-CoA  (cytosol)
   Genes: 47715_._162_._peg_._2989

Clavulanic acid biosynthesis
1. rxn03762 (rxn03762_c), EC 2.5.1.66
   L-Arginine + Glyceraldehyde3-phosphate <=> Phosphate + H+ + L-N2-(2-Carboxyethyl)arginine  (cytosol)
   Genes: 47715_._162_._peg_._2909

Aminobenzoate degradation
1. Acylamide aminohydrolase (rxn03869_c), EC 3.5.1.4
   H2O + Benzamide => NH3 + Benzoate  (cytosol)
   Genes: 47715_._162_._peg_._2411

Synthesis and degradation of ketone bodies
1. acetyl-CoA:acetoacetyl-CoA C-acetyltransferase (thioester-hydrolysing, carboxymethyl-forming) (rxn01454_c), EC 2.3.3.10, 4.1.3.5
   H2O + Acetyl-CoA + Acetoacetyl-CoA => CoA + H+ + HMG-CoA  (cytosol)
   Genes: 47715_._162_._peg_._1373

Arachidonic acid metabolism
1. Glutathione: 15-HPETE oxidoreductase (rxn04841_c), EC 1.11.1.9
   2 GSH + 15(S)-HPETE <=> H2O + Oxidized glutathione + 15(S)-HETE  (cytosol)
   Genes: 47715_._162_._peg_._1272
2. Glutathione: 5-HPETE oxidoreductase (rxn04840_c), EC 1.11.1.9
   2 GSH + 5(S)-HPETE <=> H2O + Oxidized glutathione + 5-HETE  (cytosol)
   Genes: 47715_._162_._peg_._1272

Ether lipid metabolism
1. rxn07261 (rxn07261_c), EC 2.7.8.1
   CMP + 2 H+ + Plasmenylethanolamine <=> CDPethanolamine + 1-Alkenyl-2-acylglycerol  (cytosol)
   Genes: 47715_._162_._peg_._679
2. CDPethanolamine:1-alkyl-2-acylglycerol ethanolaminephosphotransferase (rxn07100_c), EC 2.7.8.1
   CDPethanolamine + 1-Alkyl-2-acylglycerol <=> CMP + 2 H+ + 1-Alkyl-2-acylglycerophosphoethanolamine  (cytosol)
   Genes: 47715_._162_._peg_._679

Lipoic acid metabolism
1. ATP:lipoate adenylyltransferase (rxn07584_c), EC 2.7.7.63
   ATP + Lipoate <=> PPi + Lipoyl-AMP  (cytosol)
   Genes: 47715_._162_._peg_._3017

succinoglycan biosynthesis
1. UDP galactose:undecaprenyl-phosphate galactose phosphotransferase (rxn01119_c), EC 2.7.8.6
   UDP-galactose + Undecaprenylphosphate <=> UMP + alpha-D-Galactosyl-diphosphoundecaprenol  (cytosol)
   Genes: 47715_._162_._peg_._3244

Selenocompound metabolism
1. selenophosphate:L-seryl-tRNASec selenium transferase (rxn09244_c), EC 2.9.1.1
   H+ + Selenophosphate + L-Seryl-tRNA(Sec) <=> Phosphate + L-Selenocysteinyl-tRNA(Sec)  (cytosol)
   Genes: 47715_._162_._peg_._327 or 47715_._162_._peg_._632

Ascorbate and aldarate metabolism
1. L-ascorbate 6-phosphate lactonase (rxn07492_c), EC 3.1.1.-
   H2O + L-Ascorbate 6-phosphate => 3-keto-L-gulonate-6-phosphate  (cytosol)
   Genes: 47715_._162_._peg_._1929 or 47715_._162_._peg_._268
2. rxn07493 (rxn07493_c), EC 2.7.7.-, 2.7.7.69
   Phosphate + H+ + GDP-L-galactose <=> GDP + L-Galactose 1-phosphate  (cytosol)
   Genes: 47715_._162_._peg_._2708

Polycyclic aromatic hydrocarbon degradation
1. rxn03921 (rxn03921_c), EC 1.2.1.-
   H2O + NAD + 1-Hydroxy-2-naphthaldehyde <=> NADH + 2 H+ + 1-Hydroxy-2-naphthoate  (cytosol)
   Genes: 47715_._162_._peg_._1874
2. 2-formylbenzoate:NAD+ oxidoreductase (rxn03915_c), EC 1.2.1.78
   H2O + NAD + o-Formylbenzoic acid <=> NADH + 2 H+ + Phthalate  (cytosol)
   Genes: 47715_._162_._peg_._1874

Lysine degradation
1. 6-Amino-2-oxohexanoate cyclation (rxn02916_c)
   2-Oxo-6-aminocaproate => H2O + H+ + delta1-Piperideine-2-carboxylate  (cytosol)
2. N2-(D-1-carboxylethyl)-L-lysine:NADP+ oxidoreductase (L-lysine-forming) (rxn00314_c), EC 1.5.1.16
   H2O + NADP + Lysopine <=> NADPH + Pyruvate + L-Lysine + H+  (cytosol)
   Genes: 47715_._162_._peg_._2368

Flavone and flavonol biosynthesis
1. S-Adenosyl-L-methionine:5,7,4'-trihydroxyflavone 4'-O-methyltransferase (rxn02548_c), EC 2.1.1.75
   S-Adenosyl-L-methionine + Apigenin <=> S-Adenosyl-homocysteine + H+ + Acacetin  (cytosol)
   Genes: 47715_._162_._peg_._3176

rubber biosynthesis
1. Farnesyl diphosphate:Isopentenyl diphosphate farnesyl cistransferase (rxn03843_c), EC 2.5.1.-
   Isopentenyldiphosphate + Farnesyldiphosphate => PPi + H+ + trans,trans,cis-Geranylgeranyl diphosphate  (cytosol)
   Genes: 47715_._162_._peg_._1770

Nitrogen metabolism
1. nitrite:NADP+ oxidoreductase (rxn00572_c), EC 1.7.1.2, 1.7.1.3
   H2O + NADP + Nitrite <=> NADPH + H+ + Nitrate  (cytosol)
   Genes: 47715_._162_._peg_._716

sophoraflavanone G biosynthesis
1. dimethylallyl-diphosphate:leachianone-G 2''-dimethylallyltransferase (rxn14090_c), EC 2.5.1.71
   DMAPP + Leachianone G <=> PPi + H+ + Sophoraflavanone G  (cytosol)
   Genes: 47715_._162_._peg_._1237 or 47715_._162_._peg_._1238

glycerol degradation V
1. Phosphoenolpyruvate:glycerone phosphotransferase (rxn00745_c), EC 2.7.1.121
   Phosphoenolpyruvate + Glycerone <=> Pyruvate + Glycerone-phosphate  (cytosol)
   Genes: 47715_._162_._peg_._2461 or 47715_._162_._peg_._2461 or 47715_._162_._peg_._2462 or 47715_._162_._peg_._2463

heterolactic fermentation
1. rxn11040 (rxn11040_c), EC 1.1.1.343, 1.1.1.44
   NAD + 6-Phospho-D-gluconate <=> NADH + CO2 + D-Ribulose5-phosphate  (cytosol)
   Genes: 47715_._162_._peg_._2733 or 47715_._162_._peg_._340

ATP biosynthesis
1. F(1)-ATPase (rxn10042_c), EC 3.6.3.14, 7.1.2.2
   ADP [cytosol] + Phosphate [cytosol] + 4 H+ [extracellular] <=> H2O [cytosol] + ATP [cytosol] + 3 H+ [cytosol]
   Genes: (47715_._162_._peg_._2977 or 47715_._162_._peg_._2982) and 47715_._162_._peg_._2979 and 47715_._162_._peg_._2980 and 47715_._162_._peg_._2983 and 47715_._162_._peg_._2984

D-Alanine metabolism
1. alanine racemase (rxn00283_c), EC 5.1.1.1
   L-Alanine <=> D-Alanine  (cytosol)
   Genes: 47715_._162_._peg_._2899 or 47715_._162_._peg_._1692
2. D-AlanineD-Alanine ligase (ADP-forming) (rxn00851_c), EC 6.3.2.4
   ATP + 2 D-Alanine => ADP + Phosphate + H+ + Ala-Ala  (cytosol)

Lipopolysaccharide biosynthesis
1. CTP:3-deoxy-D-manno-octulosonate cytidylyltransferase (rxn02405_c), EC 2.7.7.38
   CTP + KDO => PPi + H+ + CMP-KDO  (cytosol)
   Genes: 47715_._162_._peg_._1769

superpathway of methylglyoxal degradation
1. D-lactate dehydrogenase (rxn08783_c), EC 1.1.-.-, 1.1.2.4, 1.1.5.-
   D-Lactate + Ubiquinone-8 => Pyruvate + Ubiquinol-8  (cytosol)
   Genes: 47715_._162_._peg_._2001 or 47715_._162_._peg_._533 or 47715_._162_._peg_._751

aerobic respiration I (cytochrome c)
1. dihydronicotinamide adenine dinucleotide-coenzyme Q reductase (rxn08975_c), EC 1.6.5.2, 1.6.5.3, 1.6.5.9
   NADH + H+ + Ubiquinone-8 => NAD + Ubiquinol-8  (cytosol)
   Genes: 47715_._162_._peg_._800

dibenzothiophene desulfurization
1. 2'-hydroxybiphenyl-2-sulfinate sulfohydrolase (rxn05060_c), EC 3.13.1.3
   H2O + 2'-Hydroxybiphenyl-2-sulfinate <=> Sulfite + 2-Biphenylol  (cytosol)
   Genes: 47715_._162_._peg_._1942 or 47715_._162_._peg_._1943 or 47715_._162_._peg_._2762

lactose degradation II
1. 3-Ketolactose galactohydrolase (rxn03273_c), EC 3.2.1.23
   H2O + 3-Ketolactose <=> beta-D-Glucose + 3-Keto-beta-D-galactose  (cytosol)
   Genes: 47715_._162_._peg_._837

Carotenoid biosynthesis
1. violaxanthin-neoxanthin isomerase (epoxide-opening) (rxn04757_c), EC 5.3.99.9
   Violaxanthin <=> Neoxanthin  (cytosol)
   Genes: 47715_._162_._peg_._2540 or 47715_._162_._peg_._3171
2. violaxanthin-neoxanthin isomerase (epoxide-opening) (rxn04760_c), EC 5.3.99.9
   9'-cis-Neoxanthin <=> 9-cis-Violaxanthin  (cytosol)
   Genes: 47715_._162_._peg_._2540 or 47715_._162_._peg_._3171

Cyanoamino acid metabolism
1. (Z)-phenylacetaldehyde-oxime hydro-lyase (rxn07454_c), EC 4.99.1.7
   (Z)-Phenylacetaldehyde oxime <=> H2O + Benzyl cyanide  (cytosol)
   Genes: 47715_._162_._peg_._2899

ophiobolin F biosynthesis
1. geranylgeranyl-diphosphate:isopentenyl-diphosphate transtransferase (rxn05287_c), EC 2.5.1.81
   Isopentenyldiphosphate + Geranylgeranyl diphosphate => PPi + H+ + pendp  (cytosol)
   Genes: (47715_._162_._peg_._3067 or 47715_._162_._peg_._984) or 47715_._162_._peg_._3066

Metabolism of xenobiotics by cytochrome P450
1. Trichloroethanol:NAD+ oxidoreductase (rxn04908_c), EC 1.1.1.1
   NADH + H+ + Chloral hydrate <=> H2O + NAD + Trichloroethanol  (cytosol)
   Genes: 47715_._162_._peg_._1174 or 47715_._162_._peg_._1247 or 47715_._162_._peg_._2628 or 47715_._162_._peg_._2765

Glycosphingolipid biosynthesis - ganglio series
1. CMP-N-acetylneuraminate:alpha-N-acetylneuraminyl-2,3-beta-D-galactoside alpha-2,8-N-acetylneuraminyltransferase (rxn06735_c), EC 2.4.99.8
   CMP-N-acetylneuraminate + GM3 <=> CMP + H+ + GD3  (cytosol)
   Genes: 47715_._162_._peg_._3202
2. D-Galactosyl-N-acetyl-D-galactosaminyl-(N-acetylneuraminyl)-D- galactosyl-D-glucosylceramide galactohydrolase (rxn11612_c), EC 3.2.1.23
   H2O + GM1 <=> Galactose + GM2  (cytosol)
   Genes: 47715_._162_._peg_._837

Benzoate degradation
1. 4-Carboxymuconolactone carboxy-lyase (rxn02483_c), EC 4.1.1.44
   H+ + 4-Carboxymuconolactone => CO2 + 3-oxoadipate-enol-lactone  (cytosol)
   Genes: 47715_._162_._peg_._425 or 47715_._162_._peg_._426
2. 4-hydroxybenzoate,NADPH:oxygen oxidoreductase (1-hydroxylating, decarboxylating) (rxn00963_c), EC 1.14.13.64
   H2O + NADP + CO2 + Quinol => NADPH + O2 + 2 H+ + 4-Hydroxybenzoate  (cytosol)

long-chain fatty acid activation
1. acyl-coenzyme A ligase (rxn09449_c), EC 6.2.1.3
   ATP + CoA + ocdca => PPi + AMP + H+ + strcoa  (cytosol)
   Genes: 47715_._162_._peg_._3191
2. acyl-coenzyme A ligase (rxn05736_c), EC 6.2.1.3
   ATP + CoA + Myristic acid => PPi + AMP + H+ + Myristoyl-CoA  (cytosol)
   Genes: 47715_._162_._peg_._3191

vicianin bioactivation
1. rxn02604 (rxn02604_c), EC 3.2.1.119
   Mandelonitrile + Vicianose <=> H2O + (R)-Vicianin  (cytosol)
   Genes: 47715_._162_._peg_._1927 or 47715_._162_._peg_._2015 or 47715_._162_._peg_._2737

L-lysine biosynthesis V
1. rxn04658 (rxn04658_c), EC 1.2.1.-
   NADPH + H+ + N2-Acetyl-L-aminoadipyl-delta-phosphate => NADP + Phosphate + N2-Acetyl-L-aminoadipate semialdehyde  (cytosol)
   Genes: 47715_._162_._peg_._1874

superpathway of cytosolic glycolysis (plants), pyruvate dehydrogenase and TCA cycle
1. 2-Oxoglutarate dehydrogenase complex (rxn08094_c), EC 1.2.1.M9, 1.2.4.2, 1.8.1.4
   NAD + CoA + 2-Oxoglutarate <=> NADH + CO2 + Succinyl-CoA  (cytosol)
   Genes: 47715_._162_._peg_._1972

Drug metabolism - other enzymes
1. 5-fluorouridine monophosphate:diphosphate phospho-alpha-D-ribosyl-transferase (rxn11759_c), EC 2.4.2.10
   PRPP + 5-FU <=> PPi + 5-Fluorouridine monophosphate  (cytosol)
   Genes: 47715_._162_._peg_._1703
2. 5'-deoxy-5-fluorocytidine aminohydrolase (rxn11749_c), EC 3.5.4.5
   H2O + H+ + 5'-Deoxy-5-fluorocytidine <=> NH3 + Doxifluridine  (cytosol)
   Genes: 47715_._162_._peg_._3139

Styrene degradation
1. AMID5 (rxn03839_c), EC 3.5.1.4
   H2O + Acrylamide => NH3 + Acrylate  (cytosol)
   Genes: 47715_._162_._peg_._2411

C5-Branched dibasic acid metabolism
1. methyloxaloacetate carboxy-lyase (2-oxobutanoate-forming) (rxn00736_c), EC 4.1.1.3
   CO2 + 2-Oxobutyrate <=> H+ + Methyloxaloacetate  (cytosol)
   Genes: 47715_._162_._peg_._1349
2. (3S)-citramalyl-CoA hydro-lyase (itaconyl-CoA-forming) (rxn01805_c), EC 4.2.1.56
   L-Citramalyl-CoA <=> H2O + Itaconyl-CoA  (cytosol)
   Genes: 47715_._162_._peg_._9

Tyrosine metabolism
1. 4-Hydroxyphenylpyruvate:oxygen oxidoreductase (decarboxylating) (rxn00033_c), EC 1.2.3.13
   O2 + 2 p-hydroxyphenylpyruvate <=> 2 CO2 + 2 4-Hydroxyphenylacetate  (cytosol)
   Genes: 47715_._162_._peg_._1371 or 47715_._162_._peg_._1431 or 47715_._162_._peg_._2180 or 47715_._162_._peg_._2181 or 47715_._162_._peg_._322
2. 3,4-Dihydroxyphenylethyleneglycol:NAD+ oxidoreductase (rxn03333_c), EC 1.1.1.1
   NAD + 3,4-Dihydroxyphenylethyleneglycol <=> NADH + H+ + 3,4-Dihydroxymandelaldehyde  (cytosol)
   Genes: 47715_._162_._peg_._1174 or 47715_._162_._peg_._1247 or 47715_._162_._peg_._2628 or 47715_._162_._peg_._2765

sedoheptulose bisphosphate bypass
1. ATP:Sedoheptulose 7-phosphate 1-phosphotransferase (rxn01343_c), EC 2.7.1.11
   ATP + Sedoheptulose7-phosphate <=> ADP + H+ + Sedoheptulose 1,7-bisphosphate  (cytosol)
   Genes: (47715_._162_._peg_._2927 or 47715_._162_._peg_._723) or 47715_._162_._peg_._1744

pentose phosphate pathway (oxidative branch) I
1. D-glucose-6-phosphate:NADP+ 1-oxidoreductase (rxn00604_c), EC 1.1.1.363, 1.1.1.49
   NADP + D-glucose-6-phosphate <=> NADPH + H+ + 6-phospho-D-glucono-1-5-lactone  (cytosol)
   Genes: 47715_._162_._peg_._1245

2'-deoxymugineic acid phytosiderophore biosynthesis
1. S-adenosyl-L-methionine:S-adenosyl-L-methionine 3-amino-3-carboxypropyltransferase (rxn00055_c), EC 2.5.1.43
   3 S-Adenosyl-L-methionine <=> 4 H+ + 3 5-Methylthioadenosine + Nicotianamine  (cytosol)
   Genes: 47715_._162_._peg_._1577

superpathway of pentose and pentitol degradation
1. D-Arabinonate hydro-lyase (rxn02172_c), EC 4.2.1.5
   D-Arabinonate <=> H2O + 2-Dehydro-3-deoxy-D-xylonate  (cytosol)
   Genes: 47715_._162_._peg_._2458

glycine betaine biosynthesis IV (from glycine)
1. S-adenosyl-L-methionine:N,N-dimethylglycine N-methyltransferase (rxn05011_c), EC 2.1.1.-, 2.1.1.157, 2.1.1.161
   S-Adenosyl-homocysteine + H+ + BET => S-Adenosyl-L-methionine + Dimethylglycine  (cytosol)
2. S-adenosyl-L-methionine:sarcosine N-methyltransferase (rxn05010_c), EC 2.1.1.-, 2.1.1.156, 2.1.1.157
   S-Adenosyl-homocysteine + H+ + Dimethylglycine => S-Adenosyl-L-methionine + Sarcosine  (cytosol)

L-leucine degradation I
1. 4-methyl-2-oxopentanoate:NAD+ oxidoreductase (CoA-mehtylpropanoylating) (rxn01207_c), EC 1.2.1.25
   NAD + CoA + 4MOP => NADH + CO2 + Isovaleryl-CoA  (cytosol)

poly(ribitol phosphate) wall teichoic acid biosynthesis I (B. subtilis)
1. UDP-N-acetyl-D-mannosamine:N-acetyl-beta-D-glucosaminyldiphosphoundecaprenol beta-1,4-N-acetylmannosaminyltransferase (rxn03852_c), EC 2.4.1.187
   UDP-N-acetyl-D-mannosamine + Undecaprenyl diphospho N-acetyl-glucosamine => UDP + N-Acetyl-beta-D-mannosaminyl-1,4-N-acetyl-D- glucosaminyldiphosphoundecaprenol  (cytosol)

superpathway of chorismate metabolism
1. 1,4-dihydroxy-2-naphthoate octaprenyltransferase (rxn08333_c), EC 2.5.1.74
   1-4-Dihydroxy-2-naphthoate + Farnesylfarnesylgeraniol => CO2 + PPi + 2-Demethylmenaquinol 8  (cytosol)
2. S-adenosylmethione:2-demthylmenaquinole methyltransferase (menaquinone 8) (rxn08130_c), EC 2.1.1.163
   S-Adenosyl-L-methionine + 2-Demethylmenaquinol 8 => S-Adenosyl-homocysteine + H+ + Menaquinol 8  (cytosol)

L-isoleucine degradation I
1. (S)-3-methyl-2-oxopentanoate:NAD+ 2-oxidoreductase (CoA-methylbutanoylating) (rxn02269_c), EC 1.2.1.-, 1.2.1.25
   NAD + CoA + 3MOP => NADH + CO2 + 2-Methylbutyryl-CoA  (cytosol)

enterobacterial common antigen biosynthesis
1. UDP-N-acetyl-D-glucosamine:undecaprenyl-phosphate N-acetyl-D-glucosamine phosphotransferase (rxn08040_c), EC 2.7.8.33
   UDP-N-acetylglucosamine + Undecaprenylphosphate => UMP + Undecaprenyl diphospho N-acetyl-glucosamine  (cytosol)